Galactose metabolism in Escherichia coli KTE25
Subsystem of AGORA2 Escherichia coli KTE25, a genome-scale metabolic model of Escherichia coli KTE25, version 2.01. It holds 15 reactions and 25 genes.

1. galactose-6-phosphate isomerase, EC 5.3.1.26
   6-Phospho-D-galactose <=> D-Tagatose 6-phosphate  (cytosol)
   Genes: WP_000151734.1 or WEI_RS19375

2. Galactitol-1-phosphate dehydrogenase, EC 1.1.1.251
   Galactitol 1-phosphate + NAD+ <=> H+ + NADH + D-Tagatose 6-phosphate  (cytosol)
   Genes: (WP_000844234.1 or WEI_RS09480) or (WEI_RS09480 or WP_000844234.1)

3. galactonate dehydratase, EC 4.2.1.6
   D-Galactonate => 2-Dehydro-3-deoxy-D-galactonate + H2O  (cytosol)
   Genes: WEI_RS00905 or WEI_RS00905

4. 2-dehydro-3-deoxygalactonokinase, EC 2.7.1.58
   2-Dehydro-3-deoxy-D-galactonate + ATP => 2-Dehydro-3-deoxy-D-galactonate 6-phosphate + ADP + H+  (cytosol)
   Genes: WEI_RS00125 or WEI_RS00895 or WP_001525972.1

5. 2-dehydro-3-deoxy-6-phosphogalactonate aldolase, EC 4.1.2.21
   2-Dehydro-3-deoxy-D-galactonate 6-phosphate <=> Glyceraldehyde 3-phosphate + Pyruvate  (cytosol)
   Genes: (WEI_RS00130 or WEI_RS00900) or WEI_RS04010

6. Tagatose-bisphosphate aldolase, EC 4.1.2.40
   D-Tagatose 1,6-biphosphate <=> Dihydroxyacetone phosphate + Glyceraldehyde 3-phosphate  (cytosol)
   Genes: WEI_RS03655

7. galactitol-1-phosphate:NAD+ oxidoreductase
   Galactitol 1-phosphate + NAD+ <=> L-Tagatose 6-phosphate + NADH  (cytosol)
   Genes: WP_000844234.1 or WEI_RS09480

8. 3-Ketolactose galactohydrolase
   3-Ketolactose + H2O <=> 3-Keto-beta-D-galactose + beta D-glucose  (cytosol)
   Genes: WEI_RS17740 or WP_001524144.1

9. b-galactosidase, EC 3.2.1.23
   H2O + Lactose => D-Galactose + D-glucose  (cytosol)
   Genes: (WEI_RS17740 or WP_001524144.1) or (WEI_RS17740 or WP_001524144.1)

10. Galactokinase, EC 2.7.1.6
   ATP + D-Galactose => ADP + D-galactopyranose 1-phosphate + H+  (cytosol)
   Genes: WP_001524328.1 or WEI_RS15765

11. Galactose-1-Phosphate Uridylyltransferase, EC 2.7.7.10, 2.7.7.64
   D-galactopyranose 1-phosphate + H+ + UTP <=> Diphosphate + UDP-D-galactose(2-)  (cytosol)
   Genes: WEI_RS15760 or WP_000191512.1

12. UDPglucose 4-Epimerase, EC 5.1.3.2
   UDPglucose <=> UDP-D-galactose(2-)  (cytosol)
   Genes: WP_001265440.1 or WEI_RS15755

13. UDPglucose-Hexose-1-Phosphate Uridylyltransferase, EC 2.7.7.12
   D-galactopyranose 1-phosphate + UDPglucose <=> D-Glucose 1-phosphate + UDP-D-galactose(2-)  (cytosol)

14. UTP-Glucose-1-Phosphate Uridylyltransferase, EC 2.7.7.9
   D-Glucose 1-phosphate + H+ + UTP <=> Diphosphate + UDPglucose  (cytosol)
   Genes: WEI_RS13290 or WP_000183060.1 or WP_000718995.1 or WEI_RS09690

15. 1,4-Lactone hydroxyacylhydrolase
   1,4-Lactone + H2O <=> 4-Hydroxyacid + H+  (cytosol)
   Genes: WP_000635528.1

Genes: WEI_RS00125, WEI_RS00895, WP_001525972.1, WEI_RS00130, WEI_RS00900, WEI_RS04010, WP_000151734.1, WEI_RS19375, WEI_RS00905, WP_001524328.1, WEI_RS15765, WEI_RS15760, WP_000191512.1, WEI_RS13290, WP_000183060.1, WP_000718995.1, WEI_RS09690, WP_000844234.1, WEI_RS09480, WEI_RS17740, WP_001524144.1, WP_000635528.1, WEI_RS03655, WP_001265440.1, WEI_RS15755